P_capillosus (behzadk/ParaGEM): Exchange and demand reactions
Organism: an organism or community that the file does not name
132 reactions.

Boundary reactions, extracellular space, both ways: D-Glucose; H2O; 2',3'-Cyclic AMP; 2',3'-Cyclic CMP; 2',3'-Cyclic GMP; 2',3'-Cyclic UMP; H+; Bicarbonate; 2 Hydroxymethyl phenol; L-Leucine; 3-Methylbutanoic acid; 4-Hydroxybenzaldehyde; L-Alanine; Chloride; L-Arabinose; L Arabinitol; Acetaldehyde; N-Acetyl-D-glucosamine; Acetate; N-Acetylmuramate; Phosphate; Riboflavin; Ammonium; Adenine; L-Malate; D-Alanyl-D-alanine; L-Cysteine; D-Alanine; Glycine; L-Threonine; L-Arginine; Cys-Gly; Maltose; Fe3+; Arbutin; L-Lysine; Potassium; Cellobiose; Butyrate (n-C4:0); Benzaldehyde; Benzoate; Calcium; 1,5-Diaminopentane; Cellulose (n=6 repeating units); Choline sulfate; Citrate; L-Citrulline; Magnesium; Mn2+; Co2+; Zinc; Succinate; CO2; Cytosine; Cu2+; L-Glutamate; Cytidine; Decanoate (n-C10:0); 2-Dehydro-3-deoxy-D-gluconate; Dihydroxyacetone; Deoxyribose; D-Serine; Hexadecanoate (n-C16:0); Ethanolamine; Fe2+; Folate; D-Fructose; Glycerophosphoglycerol; D-Galactose; Galactitol; D-Glucosamine; Beta-1,3/1,4-glucan (Barley, n=6, Glc beta1->3,4 Glc); Beta-1,3/1,4-glucan (Barley, n=4, Glc beta1->3,4 Glc); D-Glutamate; Glycerol 3-phosphate; Glycine betaine; Guanine; Hydrogen sulfide; Protoheme; 4-Hydroxyphenylacetate; Hydroquinone; Hypoxanthine; Indole 3 acetaldehyde; L-Isoleucine; Indole; Myo-Inositol; Lactose; L-alanine-L-glutamate; L-Lactate; Laminaribiose; L-Lyxose; Maltohexaose; Two linked disacharide pentapeptide murein units (uncrosslinked, middle of chain); Two disacharide linked murein units, pentapeptide crosslinked tetrapeptide (A2pm->D-ala) (middle of chain); Two disacharide linked murein units, pentapeptide corsslinked tripeptide (A2pm->A2pm) (middle of chain); Three linked disacharide pentapeptide murein units (uncrosslinked, middle of chain); Three disacharide linked murein units (pentapeptide crosslinked tetrapeptide (A2pm->D-ala) tetrapeptide corsslinked tetrapeptide (A2pm->D-ala)) (middle of chain); Two disacharide linked murein units, tetrapeptide corsslinked tetrapeptide (A2pm->D-ala) (middle of chain); Three disacharide linked murein units (tetrapeptide crosslinked tetrapeptide (A2pm->D-ala) & tetrapeptide corsslinked tetrapeptide (A2pm->D-ala)) (middle of chain); Two linked disacharide pentapeptide and tetrapeptide murein units (uncrosslinked, middle of chain); Two linked disacharide tetrapeptide murein units (uncrosslinked, middle of chain); Two linked disacharide tetrapeptide and tripeptide murein units (uncrosslinked, middle of chain); Two linked disacharide pentapeptide and tripeptide murein units (uncrosslinked, middle of chain); L-Methionine; Undecaprenyl-diphospho-N-acetylmuramoyl-(N-acetylglucosamine)-L-ala-D-glu-meso-2,6-diaminopimeloyl-D-ala-D-ala; Undecaprenyl diphosphate; Nitrous oxide; Nitrite; Nitric oxide; Octanoate (n-C8:0); Phenylacetic acid; (R)-Pantothenate; Pyridoxine; Urate; L-Valine; Raffinose; Spermidine; Urea; D-Ribose; L-Rhamnose; Salicin; D-Sorbitol; Sulfur; Sucrose; Thiamin; Trehalose; Undecaprenyl phosphate; Uracil; Xanthine; Xylotriose; Xylobiose.
Boundary reactions, extracellular space, leaves the system: Sulfate.